Generated by homology with MetaCyc database (JunGeng/Microbiota-D3): purine deoxyribonucleosides salvage
Organism: Parasutterella excrementihominis YIT 11859
3 reactions and 3 genes.

1. dGMP kinase;deoxyguanylate kinase, EC 2.7.4.13, 2.7.4.12
   ATP + dGMP <-> ADP + dGDP  (system)
   Genes: gmk

2. dGDP kinase, EC 2.7.4.6
   ATP + dGDP -> ADP + dGTP  (system)
   Genes: ndk or adk

3. dADP kinase, EC 2.7.4.6
   ATP + dADP -> ADP + dATP  (system)
   Genes: ndk